One subsystem of Gut microbiome atlas model msp_0517, a genome-scale metabolic model of Bacteroidales bacterium H10 (metagenomic species pangenome msp_0517): 64 reactions.
The model file names no subsystems; reactions are grouped by the subsystem or pathway that their identifiers have in BiGG, VMH, KEGG or MetaCyc, so a group may be only a fragment of its pathway.

1. ATP phosphohydrolase (protein-secreting), EC 3.6.1.3, 3.6.1.5, 3.6.1.8, 3.6.1.15, 3.6.3.1, 3.6.3.2, 3.6.3.3, 3.6.3.4, 3.6.3.5, 3.6.3.6, 3.6.3.7, 3.6.3.8, 3.6.3.9, 3.6.3.10, 3.6.3.11, 3.6.3.12, 3.6.3.14, 3.6.3.15, 3.6.3.16, 3.6.3.17, 3.6.3.18, 3.6.3.19, 3.6.3.20, 3.6.3.21, 3.6.3.22, 3.6.3.23, 3.6.3.24, 3.6.3.25, 3.6.3.26, 3.6.3.27, 3.6.3.28, 3.6.3.29, 3.6.3.30, 3.6.3.31, 3.6.3.32, 3.6.3.33, 3.6.3.34, 3.6.3.35, 3.6.3.36, 3.6.3.37, 3.6.3.38, 3.6.3.39, 3.6.3.40, 3.6.3.41, 3.6.3.42, 3.6.3.43, 3.6.3.44, 3.6.3.46, 3.6.3.47, 3.6.3.48, 3.6.3.49, 3.6.3.50, 3.6.3.51, 3.6.3.52, 3.6.3.53, 3.6.4.1, 3.6.4.2, 3.6.4.3, 3.6.4.4, 3.6.4.5, 3.6.4.6, 3.6.4.7, 3.6.4.8, 3.6.4.9, 3.6.4.10, 3.6.4.11, 3.6.1.-
   H2O + ATP -> ADP + Phosphate + H+  (cytosol)

2. ATP pyrophosphate-lyase (cyclizing), EC 4.6.1.1
   ATP -> PPi + cAMP  (cytosol)

3. ATP:AMP phosphotransferase, EC 2.7.4.3
   ATP + AMP <-> 2 ADP  (cytosol)

4. Urea amidohydrolase, EC 3.5.1.5
   H2O + 2 H+ + Urea -> CO2 + 2 NH3  (cytosol)

5. AMP phosphoribohydrolase, EC 3.2.2.4
   H2O + AMP <-> ribose-5-phosphate + Adenine  (cytosol)

6. AMP:pyrophosphate phosphoribosyltransferase, EC 2.4.2.7, 2.4.2.8
   PRPP + Adenine -> PPi + AMP  (cytosol)

7. Adenine aminohydrolase, EC 3.5.4.2
   H2O + H+ + Adenine -> NH3 + HYXN  (cytosol)

8. IMP:pyrophosphate phosphoribosyltransferase, EC 2.4.2.8
   PRPP + HYXN -> PPi + IMP  (cytosol)

9. Inosine 5'-monophosphate phosphohydrolase, EC 3.1.3.5, 3.1.3.5
   H2O + IMP -> Phosphate + H+ + Inosine  (cytosol)

10. inosine:orthophosphate ribosyltransferase, EC 2.4.2.1, 2.4.2.15
   Phosphate + H+ + Inosine <-> HYXN + Ribose 1-phosphate  (cytosol)

11. Deoxyinosine:orthophosphate ribosyltransferase, EC 2.4.2.1, 2.4.2.4
   Phosphate + H+ + Deoxyinosine <-> HYXN + deoxyribose-1-phosphate  (cytosol)

12. Deoxyguanosine:orthophosphate ribosyltransferase, EC 2.4.2.1, 2.4.2.4
   Phosphate + H+ + Deoxyguanosine <-> Guanine + deoxyribose-1-phosphate  (cytosol)

13. GMP:pyrophosphate phosphoribosyltransferase, EC 2.4.2.7, 2.4.2.8, 2.4.2.22
   PRPP + Guanine -> PPi + GMP  (cytosol)

14. ATP:(d)GMP phosphotransferase, EC 2.7.4.8
   ATP + GMP <-> ADP + GDP  (cytosol)

15. Guanosine 5'-monophosphate phosphohydrolase, EC 3.1.3.5, 3.1.3.5
   H2O + GMP -> Phosphate + H+ + Guanosine  (cytosol)

16. guanosine:orthophosphate ribosyltransferase, EC 2.4.2.1, 2.4.2.15
   Phosphate + H+ + Guanosine <-> Guanine + Ribose 1-phosphate  (cytosol)

17. Guanine aminohydrolase, EC 3.5.4.3
   H2O + H+ + Guanine -> NH3 + XAN  (cytosol)

18. XMP:pyrophosphate phosphoribosyltransferase, EC 2.4.2.22, 2.4.2.8
   PRPP + XAN -> PPi + XMP  (cytosol)

19. IMP:NAD+ oxidoreductase, EC 1.1.1.205
   H2O + NAD + IMP <-> NADH + H+ + XMP  (cytosol)

20. Xanthosine-5'-phosphate:ammonia ligase (AMP-forming), EC 6.3.4.1, 6.3.5.2
   ATP + NH3 + XMP <-> PPi + AMP + H+ + GMP  (cytosol)

21. Xanthosine-5'-phosphate:L-glutamine amido-ligase (AMP-forming), EC 6.3.5.2
   H2O + ATP + L-Glutamine + XMP -> PPi + AMP + L-Glutamate + H+ + GMP  (cytosol)

22. Xanthosine 5'-phosphate phosphohydrolase, EC 3.1.3.5, 3.1.3.5
   H2O + XMP -> Phosphate + H+ + Xanthosine  (cytosol)

23. Xanthosine:orthophosphate ribosyltransferase, EC 2.4.2.1
   Phosphate + H+ + Xanthosine <-> XAN + Ribose 1-phosphate  (cytosol)

24. Adenosine:orthophosphate ribosyltransferase, EC 2.4.2.1
   Phosphate + H+ + Adenosine <-> Adenine + Ribose 1-phosphate  (cytosol)

25. Deoxyadenosine:orthophosphate ribosyltransferase, EC 2.4.2.1, 2.4.2.4
   Phosphate + H+ + Deoxyadenosine <-> Adenine + deoxyribose-1-phosphate  (cytosol)

26. IMP 1,2-hydrolase (decyclizing), EC 3.5.4.10
   H2O + IMP <-> FAICAR  (cytosol)

27. IMP:L-aspartate ligase (GDP-forming), EC 6.3.4.4
   GTP + L-Aspartate + IMP <-> Phosphate + GDP + 2 H+ + Adenylosuccinate  (cytosol)

28. N6-(1,2-Dicarboxyethyl)AMP AMP-lyase, EC 4.3.2.2
   Adenylosuccinate <-> AMP + Fumarate  (cytosol)

29. 1-(5'-Phosphoribosyl)-5-amino-4-(N-succinocarboxamide)-imidazole, EC 4.3.2.2
   SAICAR <-> Fumarate + AICAR  (cytosol)

30. 10-Formyltetrahydrofolate:5'-phosphoribosyl-5-amino-4-, EC 2.1.2.3
   10-Formyltetrahydrofolate + AICAR -> Tetrahydrofolate + FAICAR  (cytosol)

31. Adenosine 5'-monophosphate phosphohydrolase, EC 3.1.3.5, 3.1.3.5
   H2O + AMP -> Phosphate + H+ + Adenosine  (cytosol)

32. ATP:nucleoside-diphosphate phosphatransferase, EC 2.7.4.6
   ATP + GDP <-> ADP + GTP  (cytosol)

33. ATP:nucleoside-diphosphate phosphatransferase, EC 2.7.4.6
   ATP + NDP <-> ADP + NTP  (cytosol)

34. Guanosine 5'-triphosphate pyrophosphohydrolase, EC 3.6.1.8, 3.6.1.19
   H2O + GTP -> PPi + GMP  (cytosol)

35. ATP:GTP 3'-pyrophosphotransferase, EC 2.7.6.5
   ATP + GTP -> AMP + Guanosine 5'-triphosphate,3'-diphosphate  (cytosol)

36. Guanosine 3'-diphosphate 5'-triphosphate 5'-phosphohydrolase, EC 3.6.1.11, 3.6.1.40
   H2O + Guanosine 5'-triphosphate,3'-diphosphate -> Phosphate + H+ + Guanosine 3',5'-bis(diphosphate)  (cytosol)

37. GTP:pyruvate O2-phosphotransferase, EC 2.7.1.40
   GDP + Phosphoenolpyruvate -> Pyruvate + GTP  (cytosol)

38. GTP pyrophosphate-lyase (cyclizing), EC 4.6.1.1, 4.6.1.2
   GTP -> PPi + cGMP  (cytosol)

39. ATP:nucleoside-diphosphate phosphatransferase, EC 2.7.4.6
   ATP + IDP <-> ADP + ITP  (cytosol)

40. Inosine 5'-triphosphate pyrophosphohydrolase, EC 3.6.1.8, 3.6.1.19
   H2O + ITP -> PPi + IMP  (cytosol)

41. ADPribose ribophosphohydrolase, EC 3.6.1.13
   H2O + ADPribose -> AMP + ribose-5-phosphate  (cytosol)

42. 5-Phosphoribosylamine:pyrophosphate phosphoribosyltransferase, EC 2.4.2.14
   H2O + L-Glutamine + PRPP -> PPi + L-Glutamate + 5-Phosphoribosylamine  (cytosol)

43. 5-Phospho-D-ribosylamine:glycine ligase (ADP-forming), EC 6.3.4.13
   ATP + Glycine + 5-Phosphoribosylamine -> ADP + Phosphate + H+ + GAR  (cytosol)

44. 10-Formyltetrahydrofolate:5'-phosphoribosylglycinamide, EC 2.1.2.2
   10-Formyltetrahydrofolate + GAR -> H+ + Tetrahydrofolate + N-Formyl-GAR  (cytosol)

45. 5'-Phosphoribosylformylglycinamide:L-glutamine amido-ligase, EC 6.3.5.3
   H2O + ATP + L-Glutamine + N-Formyl-GAR -> ADP + Phosphate + L-Glutamate + H+ + 5'-Phosphoribosylformylglycinamidine  (cytosol)

46. 2-(Formamido)-N1-(5-phosphoribosyl)acetamidine cyclo-ligase, EC 6.3.3.1
   ATP + 5'-Phosphoribosylformylglycinamidine <-> ADP + Phosphate + H+ + AIR  (cytosol)

47. XTP pyrophosphohydrolase, EC 3.6.1.19
   H2O + XTP -> PPi + XMP  (cytosol)

48. ATP:nucleoside-diphosphate phosphatransferase, EC 2.7.4.6
   ATP + dIDP <-> ADP + dITP  (cytosol)

49. 2'-Deoxyinosine-5'-triphosphate pyrophosphohydrolase, EC 3.6.1.19
   H2O + dITP -> PPi + dIMP  (cytosol)

50. 2',3'-Cyclic AMP 3'-nucleotidohydrolase, EC 3.1.4.16
   H2O + 2',3'-Cyclic AMP -> 3'-AMP  (cytosol)

51. 3'-Adenosine monophosphate phosphohydrolase, EC 3.1.3.6
   H2O + 3'-AMP -> Phosphate + H+ + Adenosine  (cytosol)

52. 1-(5'-Phosphoribosyl)-5-amino-4-imidazolecarboxamide:pyrophosphate, EC 2.4.2.7
   PRPP + 5-Amino-4-imidazolecarboxyamide -> PPi + AICAR  (cytosol)

53. 1-(5-Phosphoribosyl)-5-amino-4-carboxyimidazole:L-aspartate ligase, EC 6.3.2.6
   ATP + L-Aspartate + 5'-Phosphoribosyl-4-carboxy-5-aminoimidazole -> ADP + Phosphate + 2 H+ + SAICAR  (cytosol)

54. 2',3'-Cyclic GMP 3'-nucleotidohydrolase, EC 3.1.4.16
   H2O + 2',3'-Cyclic GMP -> Gp  (cytosol)

55. Guanosine 3'-phosphate phosphohydrolase, EC 3.1.3.6
   H2O + Gp -> Phosphate + H+ + Guanosine  (cytosol)

56. 5-carboxyamino-1-(5-phospho-D-ribosyl)imidazole carboxymutase, EC 5.4.99.18
   5'-Phosphoribosyl-4-carboxy-5-aminoimidazole -> H+ + 5-phosphoribosyl-5-carboxyaminoimidazole  (cytosol)

57. Ribonucleotide reductase: GDP, EC 1.17.4.1
   GDP + trdrd -> H2O + dGDP + trdox  (cytosol)

58. ATP:nucleoside-diphosphate phosphatransferase, EC 2.7.4.6
   ATP + dGDP <-> ADP + dGTP  (cytosol)

59. 2'-Deoxyguanosine 5'-triphosphate pyrophosphohydrolase, EC 3.6.1.19
   H2O + dGTP -> PPi + dGMP  (cytosol)

60. 2'-Deoxyguanosine 5'-monophosphate phosphohydrolase, EC 3.1.3.5, 3.1.3.5
   H2O + dGMP -> Phosphate + H+ + Deoxyguanosine  (cytosol)

61. dGTP triphosphohydrolase, EC 3.1.5.1
   H+ + Deoxyguanosine + Triphosphate -> H2O + dGTP  (cytosol)

62. ATP:(d)GMP phosphotransferase, EC 2.7.4.12, 2.7.4.8
   ATP + dGMP <-> ADP + dGDP  (cytosol)

63. dATP:pyruvate O2-phosphotransferase, EC 2.7.1.40
   Phosphoenolpyruvate + dGDP -> Pyruvate + dGTP  (cytosol)

64. Ribonucleotide reductase: GTP, EC 1.17.4.2
   GTP + trdrd -> H2O + dGTP + trdox  (cytosol)

Subsystem: Purine metabolism